One subsystem of output_pathwaytools_IAI1 (PaulineGHG/aucomana), a genome-scale metabolic model of an organism or community that the file does not name: 6 reactions and 5 genes.

reaction | equation | compartment | EC | gene rule | PMID
2-isopropylmalate synthase | 3-methyl-2-oxobutanoate + H2O + acetyl-CoA → H+ + (2S)-2-isopropylmalate + CoA | cytosol | - | ECIAI1_0075 | -
3-isopropylmalate dehydratase | 2-isopropylmaleate + H2O ⇌ (2S)-2-isopropylmalate | cytosol | - | (ECIAI1_0073) or (ECIAI1_0072) | -
3-isopropylmalate dehydrogenase | (2R,3S)-3-isopropylmalate + NAD+ → (2S)-2-isopropyl-3-oxosuccinate + NADH + H+ | cytosol | - | ECIAI1_0074 | -
2-Oxo-4-methyl-3-carboxypentanoate decarboxylation | H+ + (2S)-2-isopropyl-3-oxosuccinate → 4-methyl-2-oxopentanoate + CO2 | cytosol | - | - | -
branched-chain amino-acid aminotransferase | L-leucine + 2-oxoglutarate ⇌ L-glutamate + 4-methyl-2-oxopentanoate | cytosol | - | ECIAI1_3957 | -
3-isopropylmalate dehydratase | (2R,3S)-3-isopropylmalate ⇌ 2-isopropylmaleate + H2O | cytosol | - | (ECIAI1_0073) or (ECIAI1_0072) | -

Genes: ECIAI1_0075, ECIAI1_0074, ECIAI1_0073, ECIAI1_0072, ECIAI1_3957

Subsystem: L-leucine biosynthesis